A KEGG organism pathway
Organism: Pseudomonas entomophila (Prokaryotes > Bacteria > other Gammaproteobacteria > Pseudomonas) (part 7 of 10)
Genes are placed on KEGG's reference pathway by orthology. The organism may not use every step.

## Further reactions
Reduced FMN <=> FMN. Reduced FMN + NAD+ <=> FMN + NADH + H+ (R05705, EC 1.5.1.36). Catalysed by 4-hydroxyphenylacetate 3-hydroxylase, reductase component: C1-hpah (PSEEN3104).
Acetoacetate <=> (R)-3-Hydroxybutanoate. (R)-3-Hydroxybutanoate + NAD+ <=> Acetoacetate + NADH + H+ (R01361, EC 1.1.1.30). Catalysed by 3-hydroxybutyrate dehydrogenase: bdhA (PSEEN3158).
1-Dephospho-KDO2-lipid A <=> 1-PEtN-KDO2-lipid A. Phosphatidylethanolamine + 1-Dephospho-KDO2-lipid A <=> Diacylglycerol + 1-PEtN-KDO2-lipid A (R12202, EC 2.7.8.43). Catalysed by lipid A ethanolaminephosphotransferase: PSEEN4036.
Uracil <=> (Z)-3-Ureidoacrylate peracid. Uracil + Reduced FMN + Oxygen <=> (Z)-3-Ureidoacrylate peracid + FMN (R09936, EC 1.14.99.46). Catalysed by flavin reductase: PSEEN4752.
3-Aminopropanal <=> beta-Alanine. 3-Aminopropanal + NAD+ + H2O <=> beta-Alanine + NADH + H+ (R00904, EC 1.2.1.3). Catalysed by aldehyde dehydrogenase (NAD+): PSEEN2586.
8-Amino-7-(carboxyamino)nonanoate <=> Dethiobiotin. 8-Amino-7-(carboxyamino)nonanoate + ATP <=> Dethiobiotin + ADP + Orthophosphate (R12934, EC 6.3.3.3). Catalysed by dethiobiotin synthetase: bioD.
CDP-4-dehydro-6-deoxy-D-glucose <=> CDP-4-dehydro-3,6-dideoxy-D-glucose. CDP-4-dehydro-3,6-dideoxy-D-glucose + NAD+ + H2O <=> CDP-4-dehydro-6-deoxy-D-glucose + NADH + H+ (R03391, EC 1.17.1.1). Catalysed by CDP-4-dehydro-6-deoxyglucose reductase, E3: PSEEN5329.
CDP-4-dehydro-6-deoxy-D-glucose <=> CDP-4-dehydro-3,6-dideoxy-D-glucose. CDP-4-dehydro-3,6-dideoxy-D-glucose + NADP+ + H2O <=> CDP-4-dehydro-6-deoxy-D-glucose + NADPH + H+ (R03392, EC 1.17.1.1). Catalysed by CDP-4-dehydro-6-deoxyglucose reductase, E3: PSEEN5329.
1D-myo-Inositol 3-phosphate <=> myo-Inositol. 1D-myo-Inositol 3-phosphate + H2O <=> myo-Inositol + Orthophosphate (R01187, EC 3.1.3.25). Catalysed by myo-inositol-1(or 4)-monophosphatase: suhB (PSEEN1005).
5-Hydroxy-L-tryptophan <=> Serotonin. 5-Hydroxy-L-tryptophan <=> Serotonin + CO2 (R02701, EC 4.1.1.28). Catalysed by aromatic-L-amino-acid/L-tryptophan decarboxylase: PSEEN2370.
3,4-Dihydroxy-L-phenylalanine <=> Dopamine. 3,4-Dihydroxy-L-phenylalanine <=> Dopamine + CO2 (R02080, EC 4.1.1.28). Catalysed by aromatic-L-amino-acid/L-tryptophan decarboxylase: PSEEN2370.
(S)-Malate <=> Pyruvate + CO2. (S)-Malate + NADP+ <=> Pyruvate + CO2 + NADPH + H+ (R00216, EC 1.1.1.40). Catalysed by malate dehydrogenase (oxaloacetate-decarboxylating)(NADP+): PSEEN0327.
UDP-alpha-D-galactose <=> UDP-glucose. UDP-glucose <=> UDP-alpha-D-galactose (R00291, EC 5.1.3.2). Catalysed by UDP-glucose 4-epimerase: PSEEN0575, galE (PSEEN2439).
sn-Glycerol 3-phosphate <=> 1-Acyl-sn-glycerol 3-phosphate. sn-Glycerol 3-phosphate + Acyl-CoA <=> 1-Acyl-sn-glycerol 3-phosphate + CoA (R00851, EC 2.3.1.15). Catalysed by glycerol-3-phosphate O-acyltransferase: plsB (PSEEN4236).
1-Acyl-sn-glycerol 3-phosphate <=> Phosphatidate. Phosphatidate + CoA <=> 1-Acyl-sn-glycerol 3-phosphate + Acyl-CoA (R02241, EC 2.3.1.51). Catalysed by 1-acyl-sn-glycerol-3-phosphate acyltransferase: hdtS (PSEEN0014), PSEEN1546.
(S)-1-Pyrroline-5-carboxylate <=> L-Proline. L-Proline + NAD+ <=> (S)-1-Pyrroline-5-carboxylate + NADH + H+ (R01248, EC 1.5.1.2). Catalysed by pyrroline-5-carboxylate reductase: proC.
N6-Hydroxy-L-lysine <=> N6-Acetyl-N6-hydroxy-L-lysine. Acetyl-CoA + N6-Hydroxy-L-lysine <=> CoA + N6-Acetyl-N6-hydroxy-L-lysine (R03168, EC 2.3.1.102). Catalysed by acetyl CoA:N6-hydroxylysine acetyl transferase: pvdZ (PSEEN1813).
alpha-Carotene <=> Zeinoxanthin. alpha-Carotene + 2 Reduced ferredoxin + H+ + Oxygen <=> Zeinoxanthin + 2 Oxidized ferredoxin + H2O (R07530, EC 1.14.15.24). Catalysed by beta-carotene 3-hydroxylase: crtZ.
3-(Methylthio)propanoyl-CoA <=> 3-(Methylthio)acryloyl-CoA. 3-(Methylthio)propanoyl-CoA + Acceptor <=> 3-(Methylthio)acryloyl-CoA + Reduced acceptor (R11130, EC 1.3.99.41). Catalysed by 3-(methylsulfanyl)propanoyl-CoA dehydrogenase: PSEEN5113, PSEEN5115.
Canthaxanthin <=> Phoenicoxanthin. Canthaxanthin + 2 Reduced ferredoxin + H+ + Oxygen <=> Phoenicoxanthin + 2 Oxidized ferredoxin + H2O (R07568, EC 1.14.15.24). Catalysed by beta-carotene 3-hydroxylase: crtZ.
Phoenicoxanthin <=> Astaxanthin. Phoenicoxanthin + 2 Reduced ferredoxin + H+ + Oxygen <=> Astaxanthin + 2 Oxidized ferredoxin + H2O (R07572, EC 1.14.15.24). Catalysed by beta-carotene 3-hydroxylase: crtZ.
dTDP-4-oxo-6-deoxy-D-glucose <=> dTDP-4-amino-4,6-dideoxy-D-galactose. dTDP-4-amino-4,6-dideoxy-D-galactose + 2-Oxoglutarate <=> dTDP-4-oxo-6-deoxy-D-glucose + L-Glutamate (R04438, EC 2.6.1.59). Catalysed by dTDP-4-amino-4,6-dideoxygalactose transaminase: rffA (PSEEN0254).
Prephenate <=> 3-(4-Hydroxyphenyl)pyruvate. Prephenate + NAD+ <=> 3-(4-Hydroxyphenyl)pyruvate + CO2 + NADH + H+ (R01728, EC 1.3.1.12). Catalysed by cyclohexadieny/prephenate dehydrogenase / 3-phosphoshikimate 1-carboxyvinyltransferase: PSEEN1490.
4-Aminobutanoate <=> Succinate semialdehyde. 4-Aminobutanoate + 2-Oxoglutarate <=> Succinate semialdehyde + L-Glutamate (R01648, EC 2.6.1.19). Catalysed by 5-aminovalerate/4-aminobutyrate aminotransferase: gabT.
Succinate semialdehyde <=> Succinate. Succinate semialdehyde + NAD+ + H2O <=> Succinate + NADH + H+ (R00713, EC 1.2.1.16, 1.2.1.24). Catalysed by succinate-semialdehyde dehydrogenase / glutarate-semialdehyde dehydrogenase: gabD; succinate-semialdehyde dehydrogenase: PSEEN2895.
Succinate semialdehyde <=> Succinate. Succinate semialdehyde + NADP+ + H2O <=> Succinate + NADPH + H+ (R00714, EC 1.2.1.16, 1.2.1.79). Catalysed by succinate-semialdehyde dehydrogenase / glutarate-semialdehyde dehydrogenase: gabD; succinate-semialdehyde dehydrogenase: PSEEN2895.
L-Arogenate <=> L-Phenylalanine. L-Arogenate <=> L-Phenylalanine + H2O + CO2 (R00691, EC 4.2.1.51). Catalysed by chorismate mutase / prephenate dehydratase: pheA.
Nitrite <=> Ammonia. Ammonia + 3 NAD+ + 2 H2O <=> Nitrite + 3 NADH + 3 H+ (R00787, EC 1.7.1.15). Catalysed by nitrite reductase (NADH) large subunit: nirB (PSEEN1418); nitrite reductase (NADH) small subunit: PSEEN1419.
D-Arginine <=> 5-Guanidino-2-oxopentanoate. D-Arginine + Acceptor + H2O <=> 5-Guanidino-2-oxopentanoate + Ammonia + Reduced acceptor (R11018, EC 1.4.99.6). Catalysed by D-arginine dehydrogenase: PSEEN3860.
Thiosulfate <=> Tetrathionate. 2 Thiosulfate + 2 Ferricytochrome c <=> Tetrathionate + 2 Ferrocytochrome c (R00029, EC 1.8.2.2). Catalysed by thiosulfate dehydrogenase: PSEEN2293.
UDP-N-acetyl-alpha-D-glucosamine <=> UDP-N-acetyl-D-mannosamine (R00420, EC 5.1.3.14). Catalysed by UDP-N-acetylglucosamine 2-epimerase (non-hydrolysing): wecB (PSEEN2963).
Hexadecanoic acid <=> Palmitoyl-CoA. ATP + Hexadecanoic acid + CoA <=> AMP + Palmitoyl-CoA + Diphosphate (R01280, EC 6.2.1.3). Catalysed by long-chain-fatty-acid---CoA ligase: fadD (PSEEN3973), fadD2 (PSEEN3975).
Ubiquinone + NADH + H+ => Ubiquinol + NAD+. Ubiquinone + NADH + H+ + 4 H+ <=> Ubiquinol + NAD+ + 4 H+ (R11945, EC 7.1.1.2). Catalysed by NADH-quinone oxidoreductase subunit A: nuoA (PSEEN3484); NADH-quinone oxidoreductase subunit B: nuoB (PSEEN3485); NADH-quinone oxidoreductase subunit E: nuoE (PSEEN3487); NADH-quinone oxidoreductase subunit F: nuoF (PSEEN3488); NADH-quinone oxidoreductase subunit G: nuoG (PSEEN3489); NADH-quinone oxidoreductase subunit H: nuoH (PSEEN3490); NADH-quinone oxidoreductase subunit I: nuoI (PSEEN3491); NADH-quinone oxidoreductase subunit J: nuoJ (PSEEN3492); NADH-quinone oxidoreductase subunit K: nuoK (PSEEN3493); NADH-quinone oxidoreductase subunit L: nuoL (PSEEN3494); NADH-quinone oxidoreductase subunit M: nuoM (PSEEN3495); NADH-quinone oxidoreductase subunit N: nuoN (PSEEN3496); NADH-quinone oxidoreductase subunit C/D: nuoC (PSEEN3486).
D-Ribose 5-phosphate <=> 5-Phospho-alpha-D-ribose 1-diphosphate. ATP + D-Ribose 5-phosphate <=> AMP + 5-Phospho-alpha-D-ribose 1-diphosphate (R01049, EC 2.7.6.1). Catalysed by ribose-phosphate pyrophosphokinase: prs (PSEEN0857).
2-Oxoadipate <=> Glutaryl-CoA. 2-Oxoadipate + CoA + NAD+ <=> Glutaryl-CoA + CO2 + NADH + H+ (R01933, EC 1.2.1.-). Catalysed by dihydrolipoyl dehydrogenase: lpd, lpdV, lpd3; 2-oxoglutarate dehydrogenase E2 component (dihydrolipoamide succinyltransferase): sucB.
3-Dehydroshikimate <=> 3,4-Dihydroxybenzoate. 3-Dehydroshikimate <=> 3,4-Dihydroxybenzoate + H2O (R01627, EC 4.2.1.118). Catalysed by 3-dehydroshikimate dehydratase: PSEEN2014.
Cadaverine <=> N-Hydroxycadaverine. Cadaverine + FADH2 + Oxygen <=> N-Hydroxycadaverine + FAD + H2O (R13598, EC 1.14.13.-). Catalysed by putrescine/cadaverine/1,3-diaminopropane N-hydroxylase: basC (PSEEN2502).
Malonyl-[acyl-carrier protein] + Hexadecanoyl-[acp] <=> 3-Oxostearoyl-[acp]. Hexadecanoyl-[acp] + Malonyl-[acyl-carrier protein] <=> 3-Oxostearoyl-[acp] + Acyl-carrier protein + CO2 (R07762, EC 2.3.1.179, 2.3.1.41). Catalysed by 3-oxoacyl-[acyl-carrier-protein] synthase I: PSEEN0348, fabB; 3-oxoacyl-[acyl-carrier-protein] synthase II: PSEEN0345, fabF.
3-Oxostearoyl-[acp] <=> (3R)-3-Hydroxyoctadecanoyl-[acyl-carrier protein]. 3-Oxostearoyl-[acp] + NADPH + H+ <=> (3R)-3-Hydroxyoctadecanoyl-[acyl-carrier protein] + NADP+ (R07763, EC 1.1.1.100). Catalysed by 3-oxoacyl-[acyl-carrier protein] reductase: PSEEN0346, PSEEN0663, PSEEN1557, fabG, PSEEN2587, PSEEN3111.
(3R)-3-Hydroxyoctadecanoyl-[acyl-carrier protein] <=> (2E)-Octadecenoyl-[acp]. (3R)-3-Hydroxyoctadecanoyl-[acyl-carrier protein] <=> (2E)-Octadecenoyl-[acp] + H2O (R07764, EC 2.3.1.-, 4.2.1.-). Catalysed by 3-hydroxyacyl-[acyl-carrier-protein] dehydratase: fabZ.
Retinol <=> Retinal. Retinol + NAD+ <=> Retinal + NADH + H+ (R02124, EC 1.1.1.1). Catalysed by S-(hydroxymethyl)glutathione dehydrogenase / alcohol dehydrogenase: adhC-1 (PSEEN2613), adhC-2 (PSEEN4196).
Links beta-Carotene and Zeaxanthin. beta-Carotene + 4 Reduced ferredoxin + 2 H+ + 2 Oxygen <=> Zeaxanthin + 4 Oxidized ferredoxin + 2 H2O (R09747, EC 1.14.15.24). Catalysed by beta-carotene 3-hydroxylase: crtZ.
CoA <=> Acyl-carrier protein. CoA + Apo-[acyl-carrier protein] <=> Adenosine 3',5'-bisphosphate + Acyl-carrier protein (R01625, EC 2.7.8.7). Catalysed by enterobactin synthetase component D / holo-[acyl-carrier protein] synthase: PSEEN1341.
Acyl-carrier protein <=> Pantetheine 4'-phosphate. Acyl-carrier protein + H2O <=> Pantetheine 4'-phosphate + Apo-[acyl-carrier protein] (R01623, EC 3.1.4.14). Catalysed by acyl carrier protein phosphodiesterase: PSEEN1129.
Pantetheine 4'-phosphate <=> Dephospho-CoA. Dephospho-CoA + H2O <=> Pantetheine 4'-phosphate + AMP (R03036, EC 3.6.1.9). Catalysed by nucleoside triphosphate diphosphatase: conserved hypothetical protein (PSEEN1365).
Acetoacetyl-CoA <=> Acetoacetate. Succinyl-CoA + Acetoacetate <=> Succinate + Acetoacetyl-CoA (R00410, EC 2.8.3.5). Catalysed by 3-oxoacid CoA-transferase subunit A: lpsI (PSEEN2464); 3-oxoacid CoA-transferase subunit B: lpsJ (PSEEN2465).
Acetoacetyl-CoA <=> Acetoacetate. ATP + Acetoacetate + CoA <=> AMP + Diphosphate + Acetoacetyl-CoA (R01357, EC 6.2.1.16). Catalysed by acetoacetyl-CoA synthetase: PSEEN3159.
Acetoacetyl-CoA <=> (S)-3-Hydroxybutanoyl-CoA. (S)-3-Hydroxybutanoyl-CoA + NADP+ <=> Acetoacetyl-CoA + NADPH + H+ (R01976, EC 1.1.1.157). Catalysed by 3-hydroxybutyryl-CoA dehydrogenase: paaC, paaH.
(S)-3-Hydroxybutanoyl-CoA <=> (R)-3-Hydroxybutanoyl-CoA (R03276, EC 5.1.2.3). Catalysed by 3-hydroxyacyl-CoA dehydrogenase / enoyl-CoA hydratase / 3-hydroxybutyryl-CoA epimerase / enoyl-CoA isomerase: fadB.
(R)-3-Hydroxybutanoyl-CoA <=> Poly-beta-hydroxybutyrate. n (R)-3-Hydroxybutanoyl-CoA <=> Poly-beta-hydroxybutyrate + n CoA (R04254, EC 2.3.1.304). Catalysed by poly[(R)-3-hydroxyalkanoate] polymerase subunit PhaC: phaC1 (PSEEN5066), phaC2 (PSEEN5068).
Crotonoyl-CoA <=> Butanoyl-CoA. Butanoyl-CoA + NAD+ <=> Crotonoyl-CoA + NADH + H+ (R01171, EC 1.3.1.44). Catalysed by enoyl-[acyl-carrier protein] reductase / trans-2-enoyl-CoA reductase (NAD+): PSEEN4627.
3-Oxopropanoate <=> beta-Alanine. L-Alanine + 3-Oxopropanoate <=> Pyruvate + beta-Alanine (R00907, EC 2.6.1.18). Catalysed by beta-alanine--pyruvate transaminase: PSEEN0681.
Propanoyl-CoA <=> Propanoyl phosphate. Propanoyl-CoA + Orthophosphate <=> Propanoyl phosphate + CoA (R00921, EC 2.3.1.8). Catalysed by phosphate acetyltransferase: pta.
Propanoyl-CoA <=> 2-Methylacetoacetyl-CoA. Propanoyl-CoA + Acetyl-CoA <=> CoA + 2-Methylacetoacetyl-CoA (R00927, EC 2.3.1.16). Catalysed by acetyl-CoA acyltransferase: fadA.
Propanoyl-CoA <=> Enzyme N6-(S-propyldihydrolipoyl)lysine. Propanoyl-CoA + Enzyme N6-(dihydrolipoyl)lysine <=> CoA + Enzyme N6-(S-propyldihydrolipoyl)lysine (R10998, EC 2.3.1.168). Catalysed by 2-oxoisovalerate dehydrogenase E2 component (dihydrolipoyl transacylase): bkdB.
Fumarate <=> L-Aspartate. L-Aspartate <=> Fumarate + Ammonia (R00490, EC 4.3.1.1). Catalysed by aspartate ammonia-lyase: aspA (PSEEN5482).
L-Glutamate <=> L-Glutamine. L-Glutamine + H2O <=> L-Glutamate + Ammonia (R00256, EC 3.5.1.2, 3.5.1.38, 6.3.5.5). Catalysed by glutaminase: PSEEN3312; carbamoyl-phosphate synthase large subunit: PSEEN0256, carB; carbamoyl-phosphate synthase small subunit: carA; glutamin-(asparagin-)ase: aspQ (PSEEN1951).
2-Oxoglutaramate <=> 2-Oxoglutarate. 2-Oxoglutaramate + H2O <=> 2-Oxoglutarate + Ammonia (R00269, EC 3.5.1.3). Catalysed by omega-amidase: PSEEN1027.
L-Glutamate <=> D-Glutamate (R00260, EC 5.1.1.3). Catalysed by glutamate racemase: murI (PSEEN0879).
2-Oxoglutarate <=> L-Glutamate. 2 L-Glutamate + NADP+ <=> L-Glutamine + 2-Oxoglutarate + NADPH + H+ (R00114, EC 1.4.1.13). Catalysed by glutamate synthase (NADPH) large chain: gltB; glutamate synthase (NADPH) small chain: gltD.
L-Glutamate <=> (S)-1-Pyrroline-5-carboxylate. (S)-1-Pyrroline-5-carboxylate + NAD+ + 2 H2O <=> L-Glutamate + NADH + H+ (R00707, EC 1.2.1.88). Catalysed by RHH-type transcriptional regulator, proline utilization regulon repressor / proline dehydrogenase / delta 1-pyrroline-5-carboxylate dehydrogenase: putA.
2-Oxoglutarate <=> L-Glutamate. L-Glutamate + NAD+ + H2O <=> 2-Oxoglutarate + Ammonia + NADH + H+ (R00243, EC 1.4.1.2). Catalysed by glutamate dehydrogenase: gdhB (PSEEN1740).
Glyoxylate <=> 2-Hydroxy-3-oxopropanoate. 2 Glyoxylate <=> 2-Hydroxy-3-oxopropanoate + CO2 (R00013, EC 4.1.1.47). Catalysed by tartronate-semialdehyde synthase: gcl (PSEEN1672).
Glyoxylate <=> Glycolate. Glycolate + NADP+ <=> Glyoxylate + NADPH + H+ (R00465, EC 1.1.1.79). Catalysed by glyoxylate/hydroxypyruvate/2-ketogluconate reductase: PSEEN4562.
(4R)-4-Hydroxy-2-oxoglutarate <=> L-erythro-4-Hydroxyglutamate. L-erythro-4-Hydroxyglutamate + 2-Oxoglutarate <=> (4R)-4-Hydroxy-2-oxoglutarate + L-Glutamate (R05052, EC 2.6.1.1). Catalysed by aspartate aminotransferase: PSEEN3954; aspartate aminotransferase: phhC.
L-erythro-4-Hydroxyglutamate <=> L-1-Pyrroline-3-hydroxy-5-carboxylate. L-1-Pyrroline-3-hydroxy-5-carboxylate + NAD+ + 2 H2O <=> L-erythro-4-Hydroxyglutamate + NADH + H+ (R04444, EC 1.2.1.88). Catalysed by RHH-type transcriptional regulator, proline utilization regulon repressor / proline dehydrogenase / delta 1-pyrroline-5-carboxylate dehydrogenase: putA.
L-erythro-4-Hydroxyglutamate <=> L-1-Pyrroline-3-hydroxy-5-carboxylate. L-1-Pyrroline-3-hydroxy-5-carboxylate + NADP+ + 2 H2O <=> L-erythro-4-Hydroxyglutamate + NADPH + H+ (R04445, EC 1.2.1.88). Catalysed by RHH-type transcriptional regulator, proline utilization regulon repressor / proline dehydrogenase / delta 1-pyrroline-5-carboxylate dehydrogenase: putA.
L-erythro-4-Hydroxyglutamate <=> L-4-Hydroxyglutamate semialdehyde. L-erythro-4-Hydroxyglutamate + NADH + H+ <=> L-4-Hydroxyglutamate semialdehyde + NAD+ + H2O (R05051, EC 1.2.1.88). Catalysed by RHH-type transcriptional regulator, proline utilization regulon repressor / proline dehydrogenase / delta 1-pyrroline-5-carboxylate dehydrogenase: putA.
Glyoxylate <=> Glycolate. Glycolate + Acceptor <=> Glyoxylate + Reduced acceptor (R00476, EC 1.1.99.14). Catalysed by glycolate dehydrogenase FAD-linked subunit: glcD; glycolate dehydrogenase FAD-binding subunit: glcE; glycolate dehydrogenase iron-sulfur subunit: glcF.
Pyridoxine <=> Pyridoxine phosphate. ATP + Pyridoxine <=> ADP + Pyridoxine phosphate (R01909, EC 2.7.1.35). Catalysed by pyridoxine kinase: pdxY (PSEEN5509).
Hydroxypyruvate <=> 2-Hydroxy-3-oxopropanoate (R01394, EC 5.3.1.22). Catalysed by hydroxypyruvate isomerase: hyi (PSEEN1671).
Glycine <=> L-Threonine. L-Threonine <=> Glycine + Acetaldehyde (R00751, EC 4.1.2.48). Catalysed by threonine aldolase: ltaE (PSEEN5163).
Glycine <=> Hydrogen cyanide. Glycine + 2 Acceptor <=> Hydrogen cyanide + CO2 + 2 Reduced acceptor (R05704, EC 1.4.99.5). Catalysed by hydrogen cyanide synthase HcnA: hcnA (PSEEN5522); hydrogen cyanide synthase HcnB: hcnB (PSEEN5521); hydrogen cyanide synthase HcnC: hcnC (PSEEN5520).
Ammonia <=> Carbamoyl phosphate. ATP + Ammonia + HCO3- <=> ADP + Carbamoyl phosphate + H2O (R00150, EC 2.7.2.2). Catalysed by carbamate kinase: arcC (PSEEN4430).
alpha-Aminopropiononitrile <=> Alanine. alpha-Aminopropiononitrile + 2 H2O <=> Alanine + Ammonia (R03542, EC 3.5.5.1). Catalysed by nitrilase: PSEEN3513.
gamma-Amino-gamma-cyanobutanoate <=> Glutamate. gamma-Amino-gamma-cyanobutanoate + 2 H2O <=> Glutamate + Ammonia (R01887, EC 3.5.5.1). Catalysed by nitrilase: PSEEN3513.
Oxaloacetate <=> Pyruvate. Oxaloacetate <=> Pyruvate + CO2 (R00217, EC 4.1.1.112). Catalysed by oxaloacetate decarboxylase: PSEEN4356.
Pyruvate <=> (S)-Lactate. (S)-Lactate + 2 Ferricytochrome c <=> Pyruvate + 2 Ferrocytochrome c + 2 H+ (R00196, EC 1.1.2.3). Catalysed by L-lactate dehydrogenase (cytochrome): lldD (PSEEN0767).
Acetate <=> Acetyl adenylate. ATP + Acetate <=> Diphosphate + Acetyl adenylate (R00316, EC 6.2.1.1). Catalysed by acetyl-CoA synthetase: fadDx, acs-1, acs-2.
Acetyl adenylate <=> Acetyl-CoA. Acetyl adenylate + CoA <=> AMP + Acetyl-CoA (R00236, EC 6.2.1.1). Catalysed by acetyl-CoA synthetase: fadDx, acs-1, acs-2.
Acetaldehyde <=> Acetate. Acetaldehyde + NAD+ + H2O <=> Acetate + NADH + H+ (R00710, EC 1.2.1.3). Catalysed by aldehyde dehydrogenase (NAD+): PSEEN2586.
Acetaldehyde <=> Acetate. Acetaldehyde + NADP+ + H2O <=> Acetate + NADPH + H+ (R00711, EC 1.2.1.-). Catalysed by aldehyde dehydrogenase: aldB (PSEEN0634).
Acetaldehyde <=> Phosphonoacetaldehyde. Phosphonoacetaldehyde + H2O <=> Acetaldehyde + Orthophosphate (R00747, EC 3.11.1.1). Catalysed by phosphonoacetaldehyde hydrolase: phnX (PSEEN3554).
D-Ribose 1,5-bisphosphate <=> 5-Phospho-alpha-D-ribose 1-diphosphate. D-Ribose 1,5-bisphosphate + ATP <=> 5-Phospho-alpha-D-ribose 1-diphosphate + ADP (R06836, EC 2.7.4.23). Catalysed by ribose 1,5-bisphosphokinase: phnN (PSEEN3864).
(R)-Lactate <=> Methylglyoxal. (R)-Lactate <=> Methylglyoxal + H2O (R09796, EC 4.2.1.130). Catalysed by D-lactate dehydratase / protein deglycase: PSEEN2870.
Pyruvate <=> Acetyl-CoA. Pyruvate + CoA + NAD+ <=> Acetyl-CoA + CO2 + NADH + H+ (R00209, EC 1.2.1.104). Catalysed by pyruvate dehydrogenase E1 component: mdeB (PSEEN4514), aceE (PSEEN5145); dihydrolipoyl dehydrogenase: lpd, lpdV, lpd3; pyruvate dehydrogenase E2 component (dihydrolipoyllysine-residue acetyltransferase): aceF (PSEEN5146).
Pyruvate <=> (R)-Lactate. (R)-Lactate + Acceptor <=> Pyruvate + Reduced acceptor (R00297, EC 1.1.99.6). Catalysed by D-lactate dehydrogenase: PSEEN0766.
Pyruvate <=> (R)-Lactate. (R)-Lactate + NAD+ <=> Pyruvate + NADH + H+ (R00704, EC 1.1.1.28). Catalysed by D-lactate dehydrogenase: ldhA (PSEEN1358).
Pyruvate <=> L-Cysteine. L-Cysteine + H2O <=> Hydrogen sulfide + Pyruvate + Ammonia (R00782, EC 4.4.1.1). Catalysed by cystathionine gamma-lyase: PSEEN4039.
L-Cystine <=> Thiocysteine. L-Cystine + H2O <=> Pyruvate + Ammonia + Thiocysteine (R02408, EC 4.4.1.1). Catalysed by cystathionine gamma-lyase: PSEEN4039.
L-Cysteate <=> 3-Sulfopyruvate. L-Cysteate + 2-Oxoglutarate <=> 3-Sulfopyruvate + L-Glutamate (R02433, EC 2.6.1.1). Catalysed by aspartate aminotransferase: PSEEN3954; aspartate aminotransferase: phhC.
D-Alanine <=> D-Alanyl-D-alanine. ATP + 2 D-Alanine <=> ADP + Orthophosphate + D-Alanyl-D-alanine (R01150, EC 6.3.2.4). Catalysed by D-alanine-D-alanine ligase: ddlB (PSEEN4483).
Pyruvate <=> Mercaptopyruvate. Mercaptopyruvate + Thioredoxin <=> Hydrogen sulfide + Pyruvate + Thioredoxin disulfide (R03105, EC 2.8.1.2). Catalysed by thiosulfate/3-mercaptopyruvate sulfurtransferase: PSEEN0295, rhdA (PSEEN4960).
3-Sulfinylpyruvate <=> 3-Sulfino-L-alanine. 3-Sulfino-L-alanine + 2-Oxoglutarate <=> 3-Sulfinylpyruvate + L-Glutamate (R02619, EC 2.6.1.1). Catalysed by aspartate aminotransferase: PSEEN3954; aspartate aminotransferase: phhC.
L-Cysteine + [Enzyme]-cysteine <=> [Enzyme]-S-sulfanylcysteine. [Enzyme]-cysteine + L-Cysteine <=> [Enzyme]-S-sulfanylcysteine + L-Alanine (R07460, EC 2.8.1.7). Catalysed by cysteine desulfurase: iscS-1 (PSEEN1010), iscS-2 (PSEEN3349).
Mercaptopyruvate <=> L-Cysteine. L-Cysteine + 2-Oxoglutarate <=> Mercaptopyruvate + Glutamate (R00896, EC 2.6.1.1). Catalysed by aspartate aminotransferase: PSEEN3954; aspartate aminotransferase: phhC.
Phosphoenolpyruvate <=> Pyruvate. Nucleoside triphosphate + Pyruvate <=> NDP + Phosphoenolpyruvate (R02320, EC 2.7.1.40). Catalysed by pyruvate kinase: pykA, pykF.
Oxaloacetate <=> L-Aspartate. L-Aspartate + H2O + Oxygen <=> Oxaloacetate + Ammonia + Hydrogen peroxide (R00357, EC 1.4.3.16). Catalysed by L-aspartate oxidase: nadB.
Glyoxylate <=> Glycolate. Glycolate + NAD+ <=> Glyoxylate + NADH + H+ (R00717, EC 1.1.1.29). Catalysed by glycerate dehydrogenase: PSEEN0907.
2-Oxoglutarate <=> Succinyl-CoA. 2-Oxoglutarate + CoA + NAD+ <=> Succinyl-CoA + CO2 + NADH + H+ (R08549, EC 1.2.1.105). Catalysed by 2-oxoglutarate dehydrogenase E1 component: sucA; dihydrolipoyl dehydrogenase: lpd, lpdV, lpd3; 2-oxoglutarate dehydrogenase E2 component (dihydrolipoamide succinyltransferase): sucB.
D-Glutamate <=> D-Glutamine. D-Glutamine + H2O <=> D-Glutamate + Ammonia (R01579, EC 3.5.1.2, 3.5.1.38). Catalysed by glutaminase: PSEEN3312; glutamin-(asparagin-)ase: aspQ.
5'-Methylthioadenosine <=> 5'-S-Methyl-5'-thioinosine. 5'-Methylthioadenosine + H2O <=> 5'-S-Methyl-5'-thioinosine + Ammonia (R09660, EC 3.5.4.31). Catalysed by 5-methylthioadenosine/S-adenosylhomocysteine deaminase: PSEEN1485.
Succinate semialdehyde <=> 2,4-Dihydroxyhept-2-enedioate. Succinate semialdehyde + Pyruvate <=> 2,4-Dihydroxyhept-2-enedioate (R01647, EC 4.1.2.52). Catalysed by 4-hydroxy-2-oxoheptanedioate aldolase: hpaI (PSEEN3098).
2-Methylpropanoyl-CoA <=> 2-Methylprop-2-enoyl-CoA. 2-Methylpropanoyl-CoA + Acceptor <=> 2-Methylprop-2-enoyl-CoA + Reduced acceptor (R02661, EC 1.3.8.1, 1.3.8.7). Catalysed by butyryl-CoA dehydrogenase: fadFx; acyl-CoA dehydrogenase: PSEEN3343.
2-Methylprop-2-enoyl-CoA <=> (S)-3-Hydroxyisobutyryl-CoA. 2-Methylprop-2-enoyl-CoA + H2O <=> (S)-3-Hydroxyisobutyryl-CoA (R04224, EC 4.2.1.17). Catalysed by enoyl-CoA hydratase: phaA, fadB1x; 3-hydroxyacyl-CoA dehydrogenase / enoyl-CoA hydratase / 3-hydroxybutyryl-CoA epimerase / enoyl-CoA isomerase: fadB.
(S)-3-Hydroxyisobutyrate <=> (S)-Methylmalonate semialdehyde. (S)-3-Hydroxyisobutyrate + NAD+ <=> (S)-Methylmalonate semialdehyde + NADH + H+ (R05066, EC 1.1.1.31). Catalysed by 3-hydroxyisobutyrate dehydrogenase: mmsB (PSEEN0700).
(S)-Methylmalonate semialdehyde <=> Propanoyl-CoA. (S)-Methylmalonate semialdehyde + CoA + NAD+ <=> Propanoyl-CoA + CO2 + NADH + H+ (R00935, EC 1.2.1.27). Catalysed by malonate-semialdehyde dehydrogenase (acetylating) / methylmalonate-semialdehyde dehydrogenase: mmsA-1, mmsA-2.
(S)-Methylmalonate semialdehyde <=> Methylmalonate. (S)-Methylmalonate semialdehyde + NAD+ + H2O <=> Methylmalonate + NADH + H+ (R03869, EC 1.2.1.3). Catalysed by aldehyde dehydrogenase (NAD+): PSEEN2586.
(S)-Methylmalonate semialdehyde <=> L-3-Aminoisobutanoate. L-Alanine + (S)-Methylmalonate semialdehyde <=> Pyruvate + L-3-Aminoisobutanoate (R04187, EC 2.6.1.18). Catalysed by beta-alanine--pyruvate transaminase: PSEEN0681.
2-Methylpropanoyl-CoA <=> [Dihydrolipoyllysine-residue (2-methylpropanoyl)transferase] S-(2-methylpropanoyl)dihydrolipoyllysine. 2-Methylpropanoyl-CoA + Enzyme N6-(dihydrolipoyl)lysine <=> CoA + [Dihydrolipoyllysine-residue (2-methylpropanoyl)transferase] S-(2-methylpropanoyl)dihydrolipoyllysine (R02662, EC 2.3.1.168). Catalysed by 2-oxoisovalerate dehydrogenase E2 component (dihydrolipoyl transacylase): bkdB.
D-Phenylalanine <=> Phenylpyruvate. D-Phenylalanine + H2O + Quinone <=> Phenylpyruvate + Ammonia + Hydroquinone (R01374, EC 1.4.5.1). Catalysed by D-amino-acid dehydrogenase: PSEEN1658, dadA (PSEEN5416).
Phenylpyruvate <=> 2-Hydroxyphenylacetate. Phenylpyruvate + Oxygen <=> 2-Hydroxyphenylacetate + CO2 (R01372, EC 1.13.11.27). Catalysed by 4-hydroxyphenylpyruvate dioxygenase: hpd.
2-Phenylacetamide <=> Phenylacetic acid. 2-Phenylacetamide + H2O <=> Phenylacetic acid + Ammonia (R02540, EC 3.5.1.4). Catalysed by amidase: PSEEN2010, PSEEN2156.
Phenylacetic acid <=> Phenylacetaldehyde. Phenylacetaldehyde + NAD+ + H2O <=> Phenylacetic acid + NADH + H+ (R02536, EC 1.2.1.39). Catalysed by phenylacetaldehyde dehydrogenase: PSEEN2978, PSEEN3107.
2,5-Dihydroxybenzoate <=> Maleylpyruvate. 2,5-Dihydroxybenzoate + Oxygen <=> Maleylpyruvate (R02656, EC 1.13.11.4). Catalysed by gentisate 1,2-dioxygenase: mhbD (PSEEN2593).
3-Fumarylpyruvate <=> Fumarate + Pyruvate. 3-Fumarylpyruvate + H2O <=> Fumarate + Pyruvate (R01085, EC 3.7.1.20). Catalysed by fumarylpyruvate hydrolase: mhbB (PSEEN2594).
L-Phenylalanine <=> 2-Phenylacetamide. L-Phenylalanine + Oxygen <=> 2-Phenylacetamide + CO2 (R00698, EC 1.11.1.21). Catalysed by catalase-peroxidase: katG (PSEEN2372).
L-Phenylalanine <=> Phenethylamine. L-Phenylalanine <=> Phenethylamine + CO2 (R00699, EC 4.1.1.28). Catalysed by aromatic-L-amino-acid/L-tryptophan decarboxylase: PSEEN2370.
L-Phenylalanine <=> L-Tyrosine. Tetrahydrobiopterin + L-Phenylalanine + Oxygen <=> Dihydrobiopterin + L-Tyrosine + H2O (R01795, EC 1.14.16.1). Catalysed by phenylalanine-4-hydroxylase: phhA (PSEEN3892).
4-Hydroxyphenylacetaldehyde <=> 4-Hydroxyphenylacetate. 4-Hydroxyphenylacetaldehyde + NAD+ + H2O <=> 4-Hydroxyphenylacetate + NADH + H+ (R02695, EC 1.2.1.39). Catalysed by phenylacetaldehyde dehydrogenase: PSEEN2978, PSEEN3107.
4-Hydroxyphenylacetate <=> 3,4-Dihydroxyphenylacetate. 4-Hydroxyphenylacetate + Oxygen + NADH + H+ <=> 3,4-Dihydroxyphenylacetate + NAD+ + H2O (R02698, EC 1.14.14.9). Catalysed by 4-hydroxyphenylacetate 3-hydroxylase, reductase component: C1-hpah; 4-hydroxyphenylacetate 3-monooxygenase: C2-hpah (PSEEN3105).
Mandelonitrile <=> Prunasin. Prunasin + H2O <=> Mandelonitrile + D-Glucose (R02558, EC 3.2.1.21). Catalysed by beta-glucosidase: bglX (PSEEN4339).
Prunasin <=> Amygdalin. Prunasin + D-Glucose <=> Amygdalin + H2O (R02985, EC 3.2.1.21). Catalysed by beta-glucosidase: bglX.
Quercetin <=> Isoquercitrin. Isoquercitrin + H2O <=> Quercetin + beta-D-Glucose (R13065, EC 3.2.1.21). Catalysed by beta-glucosidase: bglX.
4-Coumaryl alcohol <=> p-Hydroxyphenyl lignin (R04007, EC 1.11.1.21). Catalysed by catalase-peroxidase: katG.
Coniferyl alcohol <=> Guaiacyl lignin (R02596, EC 1.11.1.21). Catalysed by catalase-peroxidase: katG.

The pathway described above: Metabolic pathways - Pseudomonas entomophila
KEGG pathway pen01100
